Peptidoglycan biosynthesis in Gardnerella vaginalis
Subsystem of 2702.499 (emmamglass/bacterialvaginosis_interactions), a genome-scale metabolic model of Gardnerella vaginalis. It holds 8 reactions and 6 genes.
The model file names no subsystems; reactions are grouped by the subsystem or pathway that their identifiers have in BiGG, VMH, KEGG or MetaCyc, so a group may be only a fragment of its pathway.
The model names genes by KEGG entries, such as slac:SKTS_14590. These are probably homologs, not this organism's own genes.

1. Udp-N-Acetylmuramoyl-L-Alanyl-D-Glutamyl-L-Lysine:Alanyl-D-Alanine Ligase (Adp-Forming) (rxn03140_c), EC 6.3.2.10
   UDP-N-acetylmuramoyl-L-alanyl-D-glutamyl-L-lysine + ATP + Ala-Ala <=> UDP-N-acetylmuramoyl-L-alanyl-D-glutamyl-L-lysyl-D-alanyl-D-alanine + ADP + Phosphate + H+  (cytosol)
   Genes: slac:SKTS_14590 or gvh:HMPREF9231_1087

2. Undecaprenyl-diphosphate phosphohydrolase (rxn03901_c), EC 3.6.1.27
   Bactoprenyl diphosphate + H2O => Phosphate + 2 H+ + Undecaprenylphosphate  (cytosol)
   Genes: sgg:SGGBAA2069_c17470

3. Udpmurac(Oyl-L-Ala-D-Gamma-Glu-L-Lys-D-Ala-D-Ala):Undecaprenyl-Phosphate Phospho-N-Acetylmuramoyl-Pentapeptide-Transferase (rxn03903_c), EC 2.7.8.13
   UDPMurAc(oyl-L-Ala-D-gamma-Glu-L-Lys-D-Ala-D-Ala) + Undecaprenylphosphate <=> UMP + MurAc(oyl-L-Ala-D-gamma-Glu-L-Lys-D-Ala-D-Ala)-diphospho- undecaprenol  (cytosol)
   Genes: gvh:HMPREF9231_1086

4. Udp-N-Acetylmuramoyl-L-Alanyl-Gamma-D-Glutamyl-Meso-2,6-Diaminopimeloyl-D-Alanyl-D-Alanine:Undecaprenyl-Phosphate Phospho-N-Acetylmuramoyl-Pentapeptide-Transferase (rxn03904_c), EC 2.7.8.13
   UDP-N-acetylmuramoyl-L-alanyl-D-glutamyl-6-carboxy-L-lysyl-D-alanyl- D-alanine + Undecaprenylphosphate <=> UMP + Undecaprenyl-diphospho-N-acetylmuramoyl-L-alanyl-D-glutamyl-meso-2-6-diaminopimeloyl-D-alanyl-D-alanine  (cytosol)
   Genes: gvh:HMPREF9231_1086

5. Udp-N-Acetyl-D-Glucosamine:Undecaprenyl-Diphospho-N-Acetylmuramoyl-L-Alanyl-Gamma-D-Glutamyl-Meso-2,6-Diaminopimeloyl-D-Alanyl-D-Alanine 4-Beta-N-Acetylglucosaminlytransferase (rxn03408_c), EC 2.4.1.227
   Undecaprenyl-diphospho-N-acetylmuramoyl-L-alanyl-D-glutamyl-meso-2-6-diaminopimeloyl-D-alanyl-D-alanine + UDP-N-acetylglucosamine <=> Undecaprenyl-diphospho-N-acetylmuramoyl--N-acetylglucosamine-L-ala-D-glu-meso-2-6-diaminopimeloyl-D-ala-D-ala + UDP  (cytosol)
   Genes: gvh:HMPREF9231_1083 or lxy:O159_16300

6. Udp-N-Acetyl-D-Glucosamine:N-Acetyl-Alpha-D-Muramyl(Oyl-L-Ala-Gamma-D-Glu-L-Lys-D-Ala-D-Ala)-Diphosphoundecaprenol 4-Beta-N-Acetylglucosaminlytransferase (rxn03933_c), EC 2.4.1.227
   MurAc(oyl-L-Ala-D-gamma-Glu-L-Lys-D-Ala-D-Ala)-diphospho- undecaprenol + UDP-N-acetylglucosamine <=> Undecaprenyl-diphospho-N-acetylmuramoyl-(N-acetylglucosamine)-L-alanyl-gamma-D-glutamyl-L-lysyl-D-alanyl-D-alanine + UDP  (cytosol)
   Genes: gvh:HMPREF9231_1083 or lxy:O159_16300

7. UDP-N-acetylmuramoyl-L-alanyl-D-glutamate:L-lysine ligase (rxn02010_c), EC 6.3.2.7
   ATP + L-Lysine + UDP-N-acetylmuramoyl-L-alanyl-D-glutamate => UDP-N-acetylmuramoyl-L-alanyl-gamma-D-glutamyl-L-lysine + ADP + Phosphate + H+  (cytosol)

8. UDP-N-acetylmuramoyl-L-alanyl-D-glutamyl-L-lysine:alanyl-D-alanine (rxn03141_c), EC 6.3.2.10
   ATP + Ala-Ala + UDP-N-acetylmuramoyl-L-alanyl-gamma-D-glutamyl-L-lysine => UDPMurAc(oyl-L-Ala-D-gamma-Glu-L-Lys-D-Ala-D-Ala) + ADP + Phosphate + H+  (cytosol)